# Pinene, camphor and geraniol degradation - Pseudoalteromonas sp. PS1M3
KEGG pathway psps00907
Organism: Pseudoalteromonas sp. PS1M3 (Prokaryotes > Bacteria > other Gammaproteobacteria > Pseudoalteromonas)
Projected from a reference pathway through KEGG orthologs, so not all of it need apply to this organism.
Only part of this genome's gene assignments is listed here.
Class: Metabolism > Metabolism of terpenoids and polyketides

## Reactions
* 7-Methyl-3-oxo-6-octenoyl-CoA => 5-Methylhex-4-enoyl-CoA. 7-Methyl-3-oxo-6-octenoyl-CoA + CoA <=> 5-Methylhex-4-enoyl-CoA + Acetyl-CoA (R08091, EC 2.3.1.16). Catalysed by acetyl-CoA acyltransferase: fadA (PS1M3_00100), fadI (PS1M3_21690).
* (2E)-5-Methylhexa-2,4-dienoyl-CoA => 3-Hydroxy-5-methylhex-4-enoyl-CoA. (2E)-5-Methylhexa-2,4-dienoyl-CoA + H2O <=> 3-Hydroxy-5-methylhex-4-enoyl-CoA (R08093, EC 4.2.1.17). Catalysed by 3-hydroxyacyl-CoA dehydrogenase / enoyl-CoA hydratase / 3-hydroxybutyryl-CoA epimerase: fadJ (PS1M3_21680); 3-hydroxyacyl-CoA dehydrogenase / enoyl-CoA hydratase / 3-hydroxybutyryl-CoA epimerase / enoyl-CoA isomerase: fadB (PS1M3_00110).
* 3-Hydroxy-5-methylhex-4-enoyl-CoA => 5-Methyl-3-oxo-4-hexenoyl-CoA. 3-Hydroxy-5-methylhex-4-enoyl-CoA + NAD+ <=> 5-Methyl-3-oxo-4-hexenoyl-CoA + NADH + H+ (R08094, EC 1.1.1.35). Catalysed by 3-hydroxyacyl-CoA dehydrogenase / enoyl-CoA hydratase / 3-hydroxybutyryl-CoA epimerase: fadJ; 3-hydroxyacyl-CoA dehydrogenase / enoyl-CoA hydratase / 3-hydroxybutyryl-CoA epimerase / enoyl-CoA isomerase: fadB.
* 5-Methyl-3-oxo-4-hexenoyl-CoA => 3-Methylcrotonyl-CoA. 5-Methyl-3-oxo-4-hexenoyl-CoA + CoA <=> 3-Methylcrotonyl-CoA + Acetyl-CoA (R08095, EC 2.3.1.16). Catalysed by acetyl-CoA acyltransferase: fadA, fadI.
* cis-2-Methyl-5-isopropylhexa-2,5-dienoyl-CoA => 3-Hydroxy-2,6-dimethyl-5-methylene-heptanoyl-CoA. cis-2-Methyl-5-isopropylhexa-2,5-dienoyl-CoA + H2O <=> 3-Hydroxy-2,6-dimethyl-5-methylene-heptanoyl-CoA (R06411, EC 4.2.1.17). Catalysed by 3-hydroxyacyl-CoA dehydrogenase / enoyl-CoA hydratase / 3-hydroxybutyryl-CoA epimerase: fadJ; 3-hydroxyacyl-CoA dehydrogenase / enoyl-CoA hydratase / 3-hydroxybutyryl-CoA epimerase / enoyl-CoA isomerase: fadB.
* trans-2-Methyl-5-isopropylhexa-2,5-dienoyl-CoA => 3-Hydroxy-2,6-dimethyl-5-methylene-heptanoyl-CoA. trans-2-Methyl-5-isopropylhexa-2,5-dienoyl-CoA + H2O <=> 3-Hydroxy-2,6-dimethyl-5-methylene-heptanoyl-CoA (R06412, EC 4.2.1.17). Catalysed by 3-hydroxyacyl-CoA dehydrogenase / enoyl-CoA hydratase / 3-hydroxybutyryl-CoA epimerase: fadJ; 3-hydroxyacyl-CoA dehydrogenase / enoyl-CoA hydratase / 3-hydroxybutyryl-CoA epimerase / enoyl-CoA isomerase: fadB.
